A KEGG organism pathway
Organism: Tepidiforma bonchosmolovskayae (Prokaryotes > Bacteria > Chloroflexota > Tepidiforma) (part 4 of 5)
The steps and any description are KEGG's general ones. This genome's genes are matched to them by orthology.

Further reactions:
  L-Glutamate <=> L-Glutamyl-tRNA(Glu). tRNA(Glu) + L-Glutamate + ATP <=> L-Glutamyl-tRNA(Glu) + Diphosphate + AMP (R05578, EC 6.1.1.17). Catalysed by glutamyl-tRNA synthetase: Tbon_12220.
  2-Phosphoglycolate <=> Glycolate. 2-Phosphoglycolate + H2O <=> Glycolate + Orthophosphate (R01334, EC 3.1.3.18). Catalysed by phosphoglycolate phosphatase: Tbon_10120.
  Glycolate + Oxygen <=> Glyoxylate + Hydrogen peroxide (R00475, EC 1.1.3.15). Catalysed by glycolate dehydrogenase FAD-linked subunit: Tbon_03735; glycolate dehydrogenase FAD-binding subunit: Tbon_03740; glycolate dehydrogenase iron-sulfur subunit: Tbon_03745.
  Glyoxylate + L-Glutamate <=> 2-Oxoglutarate + Glycine. Glycine + 2-Oxoglutarate <=> Glyoxylate + L-Glutamate (R00372, EC 2.6.1.44, 2.6.1.-). Catalysed by alanine-glyoxylate transaminase / serine-glyoxylate transaminase / serine-pyruvate transaminase: Tbon_02420; 2-aminoadipate transaminase: Tbon_13120.
  Glyoxylate <=> Glycine. L-Alanine + Glyoxylate <=> Pyruvate + Glycine (R00369, EC 2.6.1.44, 2.6.1.-). Catalysed by alanine-glyoxylate transaminase / serine-glyoxylate transaminase / serine-pyruvate transaminase: Tbon_02420; 2-aminoadipate transaminase: Tbon_13120.
  D-Ribulose 1-phosphate <=> Glycerone phosphate. D-Ribulose 1-phosphate <=> Glycerone phosphate + Glycolaldehyde (R12696, EC 4.1.2.17). Catalysed by L-fuculose-phosphate aldolase: Tbon_04580.
  2-Methoxy-6-all-trans-polyprenyl-1,4-benzoquinol <=> 5-Methoxy-2-methyl-3-(all-trans-polyprenyl)benzene-1,4-diol. S-Adenosyl-L-methionine + 2-Methoxy-6-all-trans-polyprenyl-1,4-benzoquinol <=> S-Adenosyl-L-homocysteine + 5-Methoxy-2-methyl-3-(all-trans-polyprenyl)benzene-1,4-diol (R09737, EC 2.1.1.201). Catalysed by demethylmenaquinone methyltransferase / 2-methoxy-6-polyprenyl-1,4-benzoquinol methylase: Tbon_07090.
  UDP-glucose <=> UDP-glucuronate. UDP-glucose + H2O + 2 NAD+ <=> UDP-glucuronate + 2 NADH + 2 H+ (R00286, EC 1.1.1.22). Catalysed by UDPglucose 6-dehydrogenase: Tbon_10040.
  N-Succinyl-2-L-amino-6-oxoheptanedioate <=> N-Succinyl-LL-2,6-diaminoheptanedioate. N-Succinyl-LL-2,6-diaminoheptanedioate + 2-Oxoglutarate <=> N-Succinyl-2-L-amino-6-oxoheptanedioate + L-Glutamate (R04475, EC 2.6.1.17). Catalysed by acetylornithine/N-succinyldiaminopimelate aminotransferase: Tbon_12970.
  L-Homocysteine <=> L-Methionine. 5-Methyltetrahydrofolate + L-Homocysteine <=> Tetrahydrofolate + L-Methionine (R00946, EC 2.1.1.13). Catalysed by 5-methyltetrahydrofolate--homocysteine methyltransferase: metH (Tbon_05125).
  trans-Cinnamate <=> cis-3-(3-Carboxyethenyl)-3,5-cyclohexadiene-1,2-diol. trans-Cinnamate + Oxygen + NADH + H+ <=> cis-3-(3-Carboxyethenyl)-3,5-cyclohexadiene-1,2-diol + NAD+ (R06783, EC 1.14.12.19). Catalysed by 3-phenylpropionate/trans-cinnamate dioxygenase ferredoxin component: Tbon_02050.
  2-(1,2-Epoxy-1,2-dihydrophenyl)acetyl-CoA <=> 2-Oxepin-2(3H)-ylideneacetyl-CoA (R09837, EC 5.3.3.18). Catalysed by 2-(1,2-epoxy-1,2-dihydrophenyl)acetyl-CoA isomerase: Tbon_04390, Tbon_04660, Tbon_04835, Tbon_05885, Tbon_06395, Tbon_08515, Tbon_12580.
  3-Oxo-5,6-dehydrosuberyl-CoA <=> 5-Carboxy-2-pentenoyl-CoA. 3-Oxo-5,6-dehydrosuberyl-CoA + CoA <=> 5-Carboxy-2-pentenoyl-CoA + Acetyl-CoA (R09839, EC 2.3.1.223). Catalysed by 2-(1,2-epoxy-1,2-dihydrophenyl)acetyl-CoA isomerase: Tbon_04390, Tbon_04660, Tbon_04835, Tbon_05885, Tbon_06395, Tbon_08515, Tbon_12580.
  (3S)-3-Hydroxyadipyl-CoA <=> 3-Oxoadipyl-CoA. (3S)-3-Hydroxyadipyl-CoA + NAD+ <=> 3-Oxoadipyl-CoA + NADH + H+ (R06941, EC 1.1.1.157). Catalysed by 3-hydroxybutyryl-CoA dehydrogenase: Tbon_06895, Tbon_13420.
  3-Oxoadipyl-CoA <=> Succinyl-CoA. Succinyl-CoA + Acetyl-CoA <=> CoA + 3-Oxoadipyl-CoA (R00829, EC 2.3.1.16). Catalysed by acetyl-CoA acyltransferase: Tbon_02725, Tbon_03890.
  3-Hydroxy-L-kynurenine <=> 3-Hydroxyanthranilate. 3-Hydroxy-L-kynurenine + H2O <=> 3-Hydroxyanthranilate + L-Alanine (R02668, EC 3.7.1.3). Catalysed by kynureninase: Tbon_13415.
  Anthraniloyl-CoA <=> 2-Methylquinolin-4-ol. Anthraniloyl-CoA + 2 Malonyl-CoA <=> 2-Methylquinolin-4-ol + 3 CO2 + 3 CoA (R12049, EC 2.3.1.-). Catalysed by acyl carrier protein: acpP (Tbon_01805), acpP (Tbon_11330).
  Indoleglycerol phosphate <=> Indole. Indoleglycerol phosphate <=> Indole + D-Glyceraldehyde 3-phosphate (R02340, EC 4.2.1.20). Catalysed by tryptophan synthase alpha chain: Tbon_02790; tryptophan synthase beta chain: trpB; tryptophan synthase beta chain: Tbon_02870.
  Acetate <=> Acetyl-CoA. ATP + Acetate + CoA <=> AMP + Diphosphate + Acetyl-CoA (R00235, EC 6.2.1.1). Catalysed by acetyl-CoA synthetase: acs (Tbon_00275).
  L-Gulonate <=> L-Gulono-1,4-lactone. L-Gulono-1,4-lactone + H2O <=> L-Gulonate (R02933, EC 3.1.1.17). Catalysed by gluconolactonase: Tbon_01330.
  Thiamine <=> Thiamin diphosphate. ATP + Thiamine <=> AMP + Thiamin diphosphate (R00619, EC 2.7.6.2). Catalysed by thiamine pyrophosphokinase: Tbon_03930.
  7,8-Dihydroneopterin 3'-triphosphate <=> 6-Pyruvoyltetrahydropterin. 7,8-Dihydroneopterin 3'-triphosphate <=> 6-Pyruvoyltetrahydropterin + Triphosphate (R04286, EC 4.2.3.12). Catalysed by 6-pyruvoyltetrahydropterin/6-carboxytetrahydropterin synthase: Tbon_01065, Tbon_03575.
  Ammonia <=> L-Glutamine. ATP + L-Glutamate + Ammonia <=> ADP + Orthophosphate + L-Glutamine (R00253, EC 6.3.1.2). Catalysed by glutamine synthetase: Tbon_04990, glnA (Tbon_07825).
  Very-long-chain acyl-CoA <=> Very-long-chain alpha-carboxyacyl-CoA. ATP + Very-long-chain acyl-CoA + HCO3- <=> ADP + Orthophosphate + Very-long-chain alpha-carboxyacyl-CoA (R13256, EC 6.4.1.-). Catalysed by acetyl-CoA/propionyl-CoA/long-chain acyl-CoA carboxylase, biotin carboxylase, biotin carboxyl carrier protein: Tbon_03395.
  (2R)-O-Phospho-3-sulfolactate <=> (2R)-3-Sulfolactate. (2R)-O-Phospho-3-sulfolactate + H2O <=> (2R)-3-Sulfolactate + Orthophosphate (R05789, EC 3.1.3.71). Catalysed by 2-phosphosulfolactate phosphatase: Tbon_00905.
  (2R)-3-Sulfolactate <=> 3-Sulfopyruvate. (2R)-3-Sulfolactate + NAD+ <=> 3-Sulfopyruvate + NADH + H+ (R07136, EC 1.1.1.37). Catalysed by malate dehydrogenase: mdh.
  D-Glyceraldehyde <=> D-Glycerate. D-Glyceraldehyde + H2O + Oxidized ferredoxin <=> D-Glycerate + H+ + Reduced ferredoxin (R08571, EC 1.2.7.5). Catalysed by aldehyde:ferredoxin oxidoreductase: Tbon_04635, Tbon_05050, Tbon_09590.
  L-Tyrosine <=> 3-(4-Hydroxyphenyl)pyruvate. L-Tyrosine + H2O + Oxygen <=> 3-(4-Hydroxyphenyl)pyruvate + Ammonia + Hydrogen peroxide (R00729, EC 1.4.3.2). Catalysed by L-amino-acid oxidase: Tbon_06950.
  2-Hydroxycyclohexane-1-carbonyl-CoA <=> 2-Oxocyclohexane-1-carbonyl-CoA. 2-Hydroxycyclohexane-1-carbonyl-CoA + NAD+ <=> 2-Oxocyclohexane-1-carbonyl-CoA + NADH + H+ (R05582, EC 1.1.1.-). Catalysed by 2-hydroxycyclohexanecarboxyl-CoA dehydrogenase: Tbon_07290.
  Acetoacetate <=> (R)-3-Hydroxybutanoate. (R)-3-Hydroxybutanoate + NAD+ <=> Acetoacetate + NADH + H+ (R01361, EC 1.1.1.30). Catalysed by 3-hydroxybutyrate dehydrogenase: Tbon_07685.
  UDP-2-acetamido-3-amino-2,3-dideoxy-alpha-D-glucuronate <=> UDP-2,3-diacetamido-2,3-dideoxy-alpha-D-glucuronate. Acetyl-CoA + UDP-2-acetamido-3-amino-2,3-dideoxy-alpha-D-glucuronate <=> CoA + UDP-2,3-diacetamido-2,3-dideoxy-alpha-D-glucuronate (R10100, EC 2.3.1.201). Catalysed by UDP-2-acetamido-3-amino-2,3-dideoxy-glucuronate N-acetyltransferase: Tbon_02440.
  Decaprenol phosphate + UDP-N-acetyl-D-glucosamine <=> GlcNAc-pyrophosphoryldecaprenol. UDP-N-acetyl-D-glucosamine + Decaprenol phosphate <=> UMP + GlcNAc-pyrophosphoryldecaprenol (R12075, EC 2.7.8.35). Catalysed by UDP-GlcNAc:undecaprenyl-phosphate/decaprenyl-phosphate GlcNAc-1-phosphate transferase: Tbon_02015.
  1D-myo-Inositol 3-phosphate <=> myo-Inositol. 1D-myo-Inositol 3-phosphate + H2O <=> myo-Inositol + Orthophosphate (R01187, EC 3.1.3.25). Catalysed by myo-inositol-1(or 4)-monophosphatase: Tbon_05580, Tbon_11705, Tbon_13375.
  1-Acyl-sn-glycerol 3-phosphate <=> Phosphatidate. Phosphatidate + CoA <=> 1-Acyl-sn-glycerol 3-phosphate + Acyl-CoA (R02241, EC 2.3.1.51). Catalysed by 1-acyl-sn-glycerol-3-phosphate acyltransferase: Tbon_02665.
  (S)-1-Pyrroline-5-carboxylate <=> L-Proline. L-Proline + NAD+ <=> (S)-1-Pyrroline-5-carboxylate + NADH + H+ (R01248, EC 1.5.1.2). Catalysed by pyrroline-5-carboxylate reductase: Tbon_10640.
  3-Phospho-D-glycerate <=> 3-Phosphonooxypyruvate. 3-Phospho-D-glycerate + NAD+ <=> 3-Phosphonooxypyruvate + NADH + H+ (R01513, EC 1.1.1.95). Catalysed by D-3-phosphoglycerate dehydrogenase / 2-oxoglutarate reductase: Tbon_00805.
  Phosphatidate <=> CDP-diacylglycerol. CTP + Phosphatidate <=> Diphosphate + CDP-diacylglycerol (R01799, EC 2.7.7.41). Catalysed by phosphatidate cytidylyltransferase: Tbon_12350.
  L-Arogenate <=> L-Phenylalanine. L-Arogenate <=> L-Phenylalanine + H2O + CO2 (R00691, EC 4.2.1.51). Catalysed by prephenate dehydratase: pheA.
  Sphingosine 1-phosphate <=> Ethanolamine phosphate. Sphingosine 1-phosphate <=> Ethanolamine phosphate + Hexadecenal (R06516, EC 4.1.2.27). Catalysed by sphinganine-1-phosphate aldolase: Tbon_05750.
  Betaine aldehyde <=> Betaine. Betaine aldehyde + NAD+ + H2O <=> Betaine + NADH + 2 H+ (R02565, EC 1.2.1.8). Catalysed by betaine-aldehyde dehydrogenase: Tbon_08565.
  Betaine aldehyde <=> Betaine. Betaine aldehyde + NADP+ + H2O <=> Betaine + NADPH + 2 H+ (R02566, EC 1.2.1.8). Catalysed by betaine-aldehyde dehydrogenase: Tbon_08565.
  Nitrate <=> Nitrite. Nitrate + Hydroquinone <=> Nitrite + Quinone + H2O (R09497, EC 1.7.5.1). Catalysed by nitrate reductase / nitrite oxidoreductase, alpha subunit: Tbon_01700; nitrate reductase / nitrite oxidoreductase, beta subunit: Tbon_01690.
  Starch <=> D-Glucose 1-phosphate. Starch + Orthophosphate <=> Amylose + D-Glucose 1-phosphate (R02111, EC 2.4.1.1). Catalysed by glycogen phosphorylase: Tbon_10855; 4-alpha-glucanotransferase: malQ (Tbon_01185); 4-alpha-glucanotransferase: Tbon_10850.
  Hexadecanoic acid <=> Palmitoyl-CoA. ATP + Hexadecanoic acid + CoA <=> AMP + Palmitoyl-CoA + Diphosphate (R01280, EC 6.2.1.3). Catalysed by long-chain-fatty-acid---CoA ligase: Tbon_00415.
  Ubiquinone + NADH + H+ => Ubiquinol + NAD+. Ubiquinone + NADH + H+ + 4 H+ <=> Ubiquinol + NAD+ + 4 H+ (R11945, EC 7.1.1.2). Catalysed by NADH-quinone oxidoreductase subunit A: Tbon_07925, Tbon_12600; NADH-quinone oxidoreductase subunit B: Tbon_07930, Tbon_09775; NADH-quinone oxidoreductase subunit C: Tbon_07935, Tbon_12605; NADH-quinone oxidoreductase subunit D: Tbon_07940, Tbon_12610; NADH-quinone oxidoreductase subunit E: Tbon_12535; NADH-quinone oxidoreductase subunit F: Tbon_12540; NADH-quinone oxidoreductase subunit H: nuoH (Tbon_07945), nuoH (Tbon_12615); NADH-quinone oxidoreductase subunit I: Tbon_10565; NADH-quinone oxidoreductase subunit J: Tbon_12620; NADH-quinone oxidoreductase subunit L: nuoL (Tbon_07965); NADH-quinone oxidoreductase subunit M: Tbon_07970, Tbon_12640; NADH-quinone oxidoreductase subunit N: Tbon_07975, Tbon_12645; NAD(P)H-quinone oxidoreductase subunit 4L: nuoK (Tbon_07960), nuoK (Tbon_12625).
  D-Ribose 5-phosphate <=> 5-Phospho-alpha-D-ribose 1-diphosphate. ATP + D-Ribose 5-phosphate <=> AMP + 5-Phospho-alpha-D-ribose 1-diphosphate (R01049, EC 2.7.6.1). Catalysed by ribose-phosphate pyrophosphokinase: prs (Tbon_06550).
  Plastoquinol + Oxidized plastocyanin => Plastoquinone + Reduced plastocyanin. Plastoquinol + 2 Oxidized plastocyanin + 2 H+ <=> Plastoquinone + 2 Reduced plastocyanin + 4 H+ (R03817, EC 7.1.1.6). Catalysed by cytochrome b6-f complex iron-sulfur subunit: Tbon_07110.
  D-Ribose 5-phosphate + D-Glyceraldehyde 3-phosphate + L-Glutamine <=> Pyridoxal phosphate. D-Ribose 5-phosphate + D-Glyceraldehyde 3-phosphate + L-Glutamine <=> Pyridoxal phosphate + L-Glutamate + 3 H2O + Orthophosphate (R10089, EC 4.3.3.6). Catalysed by pyridoxal 5'-phosphate synthase pdxS subunit: pdxS (Tbon_08045); pyridoxal 5'-phosphate synthase pdxT subunit: pdxT (Tbon_06845).
  2-Oxoadipate <=> Glutaryl-CoA. 2-Oxoadipate + CoA + NAD+ <=> Glutaryl-CoA + CO2 + NADH + H+ (R01933, EC 1.2.1.-). Catalysed by dihydrolipoyl dehydrogenase: Tbon_07715, lpdA.
  Malonyl-[acyl-carrier protein] + Hexadecanoyl-[acp] <=> 3-Oxostearoyl-[acp]. Hexadecanoyl-[acp] + Malonyl-[acyl-carrier protein] <=> 3-Oxostearoyl-[acp] + Acyl-carrier protein + CO2 (R07762, EC 2.3.1.179). Catalysed by 3-oxoacyl-[acyl-carrier-protein] synthase II: Tbon_05530, fabF.
  3-Oxostearoyl-[acp] <=> (3R)-3-Hydroxyoctadecanoyl-[acyl-carrier protein]. 3-Oxostearoyl-[acp] + NADPH + H+ <=> (3R)-3-Hydroxyoctadecanoyl-[acyl-carrier protein] + NADP+ (R07763, EC 1.1.1.100). Catalysed by 3-oxoacyl-[acyl-carrier protein] reductase: Tbon_01310, fabG, Tbon_11965.
  (3R)-3-Hydroxyoctadecanoyl-[acyl-carrier protein] <=> (2E)-Octadecenoyl-[acp]. (3R)-3-Hydroxyoctadecanoyl-[acyl-carrier protein] <=> (2E)-Octadecenoyl-[acp] + H2O (R07764, EC 2.3.1.-, 4.2.1.-). Catalysed by 3-hydroxyacyl-[acyl-carrier-protein] dehydratase: fabZ.
  (2E)-Octadecenoyl-[acp] <=> Octadecanoyl-[acyl-carrier protein]. (2E)-Octadecenoyl-[acp] + NADH + H+ <=> Octadecanoyl-[acyl-carrier protein] + NAD+ (R07765, EC 1.3.1.9). Catalysed by enoyl-[acyl-carrier protein] reductase I: Tbon_05105.
  Retinol <=> Retinal. Retinol + NAD+ <=> Retinal + NADH + H+ (R02124, EC 1.1.1.1). Catalysed by S-(hydroxymethyl)glutathione dehydrogenase / alcohol dehydrogenase: Tbon_05855, Tbon_10060; alcohol dehydrogenase, propanol-preferring: Tbon_12945.
  CoA <=> Acyl-carrier protein. CoA + Apo-[acyl-carrier protein] <=> Adenosine 3',5'-bisphosphate + Acyl-carrier protein (R01625, EC 2.7.8.7). Catalysed by holo-[acyl-carrier protein] synthase: acpS (Tbon_10320).
  Acetoacetyl-CoA <=> (S)-3-Hydroxybutanoyl-CoA. (S)-3-Hydroxybutanoyl-CoA + NADP+ <=> Acetoacetyl-CoA + NADPH + H+ (R01976, EC 1.1.1.157). Catalysed by 3-hydroxybutyryl-CoA dehydrogenase: Tbon_06895, Tbon_13420.
  Propanoyl-CoA <=> 2-Methylacetoacetyl-CoA. Propanoyl-CoA + Acetyl-CoA <=> CoA + 2-Methylacetoacetyl-CoA (R00927, EC 2.3.1.16). Catalysed by acetyl-CoA acyltransferase: Tbon_02725, Tbon_03890.
  Propanoyl-CoA <=> Enzyme N6-(S-propyldihydrolipoyl)lysine. Propanoyl-CoA + Enzyme N6-(dihydrolipoyl)lysine <=> CoA + Enzyme N6-(S-propyldihydrolipoyl)lysine (R10998, EC 2.3.1.168). Catalysed by 2-oxoisovalerate dehydrogenase E2 component (dihydrolipoyl transacylase): Tbon_09315.
  2,5-Dichloro-4-oxohex-2-enedioate <=> 2,5-Dichloro-carboxymethylenebut-2-en-4-olide. 2,5-Dichloro-carboxymethylenebut-2-en-4-olide + H2O <=> 2,5-Dichloro-4-oxohex-2-enedioate (R06835, EC 3.1.1.45). Catalysed by carboxymethylenebutenolidase: Tbon_02610, Tbon_11145.
  L-Glutamate <=> L-Glutamine. L-Glutamine + H2O <=> L-Glutamate + Ammonia (R00256, EC 3.5.1.2, 6.3.5.5). Catalysed by carbamoyl-phosphate synthase large subunit: carB; carbamoyl-phosphate synthase small subunit: carA; phosphoribosylformylglycinamidine synthase subunit PurQ / glutaminase: purQ.
  L-Glutamate <=> D-Glutamate (R00260, EC 5.1.1.3). Catalysed by glutamate racemase: murI (Tbon_00900).
  2-Oxoglutarate <=> L-Glutamate. 2 L-Glutamate + NADP+ <=> L-Glutamine + 2-Oxoglutarate + NADPH + H+ (R00114, EC 1.4.1.13). Catalysed by glutamate synthase (NADPH) small chain: gltA, Tbon_13130.
  2-Oxoglutarate <=> L-Glutamate. L-Glutamate + NAD+ + H2O <=> 2-Oxoglutarate + Ammonia + NADH + H+ (R00243, EC 1.4.1.3). Catalysed by glutamate dehydrogenase (NAD(P)+): Tbon_09330.
  Glyoxylate <=> Glycolate. Glycolate + Acceptor <=> Glyoxylate + Reduced acceptor (R00476, EC 1.1.99.14). Catalysed by glycolate dehydrogenase FAD-linked subunit: Tbon_03735; glycolate dehydrogenase FAD-binding subunit: Tbon_03740; glycolate dehydrogenase iron-sulfur subunit: Tbon_03745.
  L-Serine + Glyoxylate <=> Glycine + Hydroxypyruvate. L-Serine + Pyruvate <=> Hydroxypyruvate + L-Alanine (R00585, EC 2.6.1.51). Catalysed by alanine-glyoxylate transaminase / serine-glyoxylate transaminase / serine-pyruvate transaminase: Tbon_02420.
  Glycine <=> L-Threonine. L-Threonine <=> Glycine + Acetaldehyde (R00751, EC 4.1.2.48). Catalysed by threonine aldolase: ltaE (Tbon_00605).
  Acetate <=> Acetyl-CoA. ATP + Acetate + CoA <=> ADP + Acetyl-CoA + Orthophosphate (R00229, EC 6.2.1.13). Catalysed by acetate---CoA ligase (ADP-forming) subunit alpha: Tbon_01260; acetate---CoA ligase (ADP-forming) subunit beta: Tbon_01255.
  Acetate <=> Acetyl adenylate. ATP + Acetate <=> Diphosphate + Acetyl adenylate (R00316, EC 6.2.1.1). Catalysed by acetyl-CoA synthetase: acs.
  Acetyl adenylate <=> Acetyl-CoA. Acetyl adenylate + CoA <=> AMP + Acetyl-CoA (R00236, EC 6.2.1.1). Catalysed by acetyl-CoA synthetase: acs.
  Acetyl phosphate <=> Acetate. Acetyl phosphate + H2O <=> Acetate + Orthophosphate (R00317, EC 3.6.1.7). Catalysed by acylphosphatase: Tbon_08455.
  D-Alanine <=> D-Alanyl-D-alanine. ATP + 2 D-Alanine <=> ADP + Orthophosphate + D-Alanyl-D-alanine (R01150, EC 6.3.2.4). Catalysed by D-alanine-D-alanine ligase: Tbon_01925.
  Pyruvate <=> Mercaptopyruvate. Mercaptopyruvate + Thioredoxin <=> Hydrogen sulfide + Pyruvate + Thioredoxin disulfide (R03105, EC 2.8.1.2). Catalysed by thiosulfate/3-mercaptopyruvate sulfurtransferase: Tbon_01205, Tbon_07770, Tbon_11835.
  L-Cysteine + [Enzyme]-cysteine <=> [Enzyme]-S-sulfanylcysteine. [Enzyme]-cysteine + L-Cysteine <=> [Enzyme]-S-sulfanylcysteine + L-Alanine (R07460, EC 2.8.1.7). Catalysed by cysteine desulfurase: Tbon_04045, Tbon_11325.
  Phosphoenolpyruvate <=> Pyruvate. Nucleoside triphosphate + Pyruvate <=> NDP + Phosphoenolpyruvate (R02320, EC 2.7.1.40). Catalysed by pyruvate kinase: pyk, Tbon_10030.
  Phosphoenolpyruvate <=> Enolpyruvoyl-2-diphospho-5'-guanosine. Phosphoenolpyruvate + GTP <=> Enolpyruvoyl-2-diphospho-5'-guanosine + Diphosphate (R12646, EC 2.7.7.105). Catalysed by 2-phospho-L-lactate/phosphoenolpyruvate guanylyltransferase: cofC.
  Enolpyruvoyl-2-diphospho-5'-guanosine <=> Dehydro coenzyme F420-0. Enolpyruvoyl-2-diphospho-5'-guanosine + 7,8-Didemethyl-8-hydroxy-5-deazariboflavin <=> GMP + Dehydro coenzyme F420-0 (R12648, EC 2.7.8.28). Catalysed by LPPG:FO 2-phospho-L-lactate transferase: Tbon_06685.
  Oxaloacetate <=> L-Aspartate. L-Aspartate + H2O + Oxygen <=> Oxaloacetate + Ammonia + Hydrogen peroxide (R00357, EC 1.4.3.16, 1.4.3.2). Catalysed by L-aspartate oxidase: Tbon_12825; L-amino-acid oxidase: Tbon_06950.
  Oxaloacetate <=> Pyruvate. Oxaloacetate + 2 Sodium cation <=> Pyruvate + CO2 + 2 Sodium cation (R12212, EC 7.2.4.2). Catalysed by oxaloacetate decarboxylase (Na+ extruding) subunit alpha: Tbon_01750.
  Glyoxylate <=> Glycolate. Glycolate + NAD+ <=> Glyoxylate + NADH + H+ (R00717, EC 1.1.1.26). Catalysed by glyoxylate reductase: Tbon_06910, Tbon_09335.
  2-Oxoglutarate <=> Succinyl-CoA. 2-Oxoglutarate + CoA + NAD+ <=> Succinyl-CoA + CO2 + NADH + H+ (R08549, EC 1.2.1.105). Catalysed by dihydrolipoyl dehydrogenase: Tbon_07715, lpdA.
  D-Glutamate <=> D-Glutamine. D-Glutamine + H2O <=> D-Glutamate + Ammonia (R01579, EC 3.5.1.2). Catalysed by phosphoribosylformylglycinamidine synthase subunit PurQ / glutaminase: purQ.
  Succinate semialdehyde <=> 2,4-Dihydroxyhept-2-enedioate. Succinate semialdehyde + Pyruvate <=> 2,4-Dihydroxyhept-2-enedioate (R01647, EC 4.1.2.52). Catalysed by 4-hydroxy-2-oxoheptanedioate aldolase: Tbon_06905.
  2-Methylpropanoyl-CoA <=> 2-Methylprop-2-enoyl-CoA. 2-Methylpropanoyl-CoA + Acceptor <=> 2-Methylprop-2-enoyl-CoA + Reduced acceptor (R02661, EC 1.3.8.7). Catalysed by acyl-CoA dehydrogenase: Tbon_01760, Tbon_02960, Tbon_09665, Tbon_13310.
  2-Methylpropanoyl-CoA <=> [Dihydrolipoyllysine-residue (2-methylpropanoyl)transferase] S-(2-methylpropanoyl)dihydrolipoyllysine. 2-Methylpropanoyl-CoA + Enzyme N6-(dihydrolipoyl)lysine <=> CoA + [Dihydrolipoyllysine-residue (2-methylpropanoyl)transferase] S-(2-methylpropanoyl)dihydrolipoyllysine (R02662, EC 2.3.1.168). Catalysed by 2-oxoisovalerate dehydrogenase E2 component (dihydrolipoyl transacylase): Tbon_09315.
  L-Phenylalanine <=> Phenylpyruvate. L-Phenylalanine + H2O + Oxygen <=> Phenylpyruvate + Ammonia + Hydrogen peroxide (R00689, EC 1.4.3.2). Catalysed by L-amino-acid oxidase: Tbon_06950.
  L-Phenylalanine <=> 2-Phenylacetamide. L-Phenylalanine + Oxygen <=> 2-Phenylacetamide + CO2 (R00698, EC 1.11.1.21). Catalysed by catalase-peroxidase: katG (Tbon_06265).
  Mandelonitrile <=> Prunasin. Prunasin + H2O <=> Mandelonitrile + D-Glucose (R02558, EC 3.2.1.21). Catalysed by beta-glucosidase: Tbon_02590.
  Prunasin <=> Amygdalin. Prunasin + D-Glucose <=> Amygdalin + H2O (R02985, EC 3.2.1.21). Catalysed by beta-glucosidase: Tbon_02590.
  Quercetin <=> Isoquercitrin. Isoquercitrin + H2O <=> Quercetin + beta-D-Glucose (R13065, EC 3.2.1.21). Catalysed by beta-glucosidase: Tbon_02590.
  4-Coumaryl alcohol <=> p-Hydroxyphenyl lignin (R04007, EC 1.11.1.21). Catalysed by catalase-peroxidase: katG.
  Coniferyl alcohol <=> Guaiacyl lignin (R02596, EC 1.11.1.21). Catalysed by catalase-peroxidase: katG.
  Sinapyl alcohol <=> Syringyl lignin (R03919, EC 1.11.1.21). Catalysed by catalase-peroxidase: katG.
  Itaconate <=> Itaconyl-CoA. ATP + Itaconate + CoA <=> ADP + Orthophosphate + Itaconyl-CoA (R02404, EC 6.2.1.5). Catalysed by succinyl-CoA synthetase alpha subunit: sucD; succinyl-CoA synthetase beta subunit: sucC.
  GTP <=> Guanosine 3'-diphosphate 5'-triphosphate. ATP + GTP <=> AMP + Guanosine 3'-diphosphate 5'-triphosphate (R00429, EC 2.7.6.5). Catalysed by GTP diphosphokinase / guanosine-3',5'-bis(diphosphate) 3'-diphosphatase: Tbon_00180.
  Guanosine 3'-diphosphate 5'-triphosphate <=> Guanosine 3',5'-bis(diphosphate). Guanosine 3'-diphosphate 5'-triphosphate + H2O <=> Guanosine 3',5'-bis(diphosphate) + Orthophosphate (R03409, EC 3.6.1.11, 3.6.1.40). Catalysed by exopolyphosphatase / guanosine-5'-triphosphate,3'-diphosphate pyrophosphatase: Tbon_10360.
  Guanosine 3',5'-bis(diphosphate) <=> GDP. Guanosine 3',5'-bis(diphosphate) + H2O <=> GDP + Diphosphate (R00336, EC 3.1.7.2). Catalysed by GTP diphosphokinase / guanosine-3',5'-bis(diphosphate) 3'-diphosphatase: Tbon_00180.
  GDP <=> GTP. GTP + Pyruvate <=> GDP + Phosphoenolpyruvate (R00430, EC 2.7.1.40). Catalysed by pyruvate kinase: pyk, Tbon_10030.
  dGTP <=> dGMP. dGTP + H2O <=> dGMP + Diphosphate (R01855, EC 3.6.1.-). Catalysed by XTP/dITP diphosphohydrolase: rdgB (Tbon_04685).
  dGTP <=> Deoxyguanosine. dGTP + H2O <=> Deoxyguanosine + Triphosphate (R01856, EC 3.1.5.1). Catalysed by dGTPase: Tbon_13255.
  Tetrahydrofolate <=> 10-Formyltetrahydrofolate. 10-Formyltetrahydrofolate + H2O <=> Formate + Tetrahydrofolate (R00944, EC 3.5.1.10). Catalysed by formyltetrahydrofolate deformylase: Tbon_13540.
  Tetrahydrofolate <=> 10-Formyltetrahydrofolate. L-Methionyl-tRNA + 10-Formyltetrahydrofolate <=> Tetrahydrofolate + N-Formylmethionyl-tRNA (R03940, EC 2.1.2.9). Catalysed by methionyl-tRNA formyltransferase: Tbon_01870, Tbon_12320.
  L-Methionine <=> 4-Methylthio-2-oxobutanoic acid. L-Methionine + H2O + Oxygen <=> 4-Methylthio-2-oxobutanoic acid + Ammonia + Hydrogen peroxide (R00648, EC 1.4.3.2). Catalysed by L-amino-acid oxidase: Tbon_06950.
  Thiosulfate <=> Sulfite. Thiosulfate + Cyanide ion <=> Sulfite + Thiocyanate (R01931, EC 2.8.1.1). Catalysed by thiosulfate/3-mercaptopyruvate sulfurtransferase: Tbon_01205, Tbon_07770, Tbon_11835.
  AMP <=> Adenine. AMP + Diphosphate <=> Adenine + 5-Phospho-alpha-D-ribose 1-diphosphate (R00190, EC 2.4.2.7). Catalysed by adenine phosphoribosyltransferase: Tbon_01545.
  dATP <=> dADP. dATP + Pyruvate <=> dADP + Phosphoenolpyruvate (R01138, EC 2.7.1.40). Catalysed by pyruvate kinase: pyk, Tbon_10030.
  dADP <=> dAMP. ATP + dAMP <=> ADP + dADP (R01547, EC 2.7.4.3). Catalysed by adenylate kinase: Tbon_09495.
  Cob(I)yrinate a,c diamide <=> Adenosyl cobyrinate a,c diamide. Cob(I)yrinate a,c diamide + ATP <=> Adenosyl cobyrinate a,c diamide + Triphosphate (R05220, EC 2.5.1.17). Catalysed by cob(I)alamin adenosyltransferase: Tbon_00950; cob(I)alamin adenosyltransferase: cobO.
  1-(5'-Phosphoribosyl)-5-amino-4-imidazolecarboxamide <=> 5-Amino-4-imidazolecarboxyamide. 1-(5'-Phosphoribosyl)-5-amino-4-imidazolecarboxamide + Diphosphate <=> 5-Amino-4-imidazolecarboxyamide + 5-Phospho-alpha-D-ribose 1-diphosphate (R04378, EC 2.4.2.7). Catalysed by adenine phosphoribosyltransferase: Tbon_01545.
  Dimethylallyl diphosphate <=> tRNA containing 6-isopentenyladenosine. Dimethylallyl diphosphate + tRNA adenine <=> Diphosphate + tRNA containing 6-isopentenyladenosine (R01122, EC 2.5.1.75). Catalysed by tRNA dimethylallyltransferase: miaA (Tbon_11520).
  3-Methyl-2-oxobutanoic acid <=> [Dihydrolipoyllysine-residue (2-methylpropanoyl)transferase] S-(2-methylpropanoyl)dihydrolipoyllysine. 3-Methyl-2-oxobutanoic acid + Enzyme N6-(lipoyl)lysine <=> [Dihydrolipoyllysine-residue (2-methylpropanoyl)transferase] S-(2-methylpropanoyl)dihydrolipoyllysine + CO2 (R01701, EC 1.2.4.4). Catalysed by 2-oxoisovalerate dehydrogenase E1 component subunit alpha: Tbon_09325; 2-oxoisovalerate dehydrogenase E1 component subunit beta: Tbon_09320.
  2-Oxobutanoate <=> 2-(alpha-Hydroxypropyl)thiamine diphosphate. 2-Oxobutanoate + Thiamin diphosphate <=> 2-(alpha-Hydroxypropyl)thiamine diphosphate + CO2 (R10996, EC 1.2.4.4). Catalysed by 2-oxoisovalerate dehydrogenase E1 component subunit alpha: Tbon_09325; 2-oxoisovalerate dehydrogenase E1 component subunit beta: Tbon_09320.
  2-(alpha-Hydroxypropyl)thiamine diphosphate <=> Enzyme N6-(S-propyldihydrolipoyl)lysine. 2-(alpha-Hydroxypropyl)thiamine diphosphate + Enzyme N6-(lipoyl)lysine <=> Enzyme N6-(S-propyldihydrolipoyl)lysine + Thiamin diphosphate (R10997, EC 1.2.4.4). Catalysed by 2-oxoisovalerate dehydrogenase E1 component subunit alpha: Tbon_09325; 2-oxoisovalerate dehydrogenase E1 component subunit beta: Tbon_09320.
  (S)-3-Methyl-2-oxopentanoic acid <=> [Dihydrolipoyllysine-residue (2-methylpropanoyl)transferase] S-(2-methylbutanoyl)dihydrolipoyllysine. (S)-3-Methyl-2-oxopentanoic acid + Enzyme N6-(lipoyl)lysine <=> [Dihydrolipoyllysine-residue (2-methylpropanoyl)transferase] S-(2-methylbutanoyl)dihydrolipoyllysine + CO2 (R04225, EC 1.2.4.4). Catalysed by 2-oxoisovalerate dehydrogenase E1 component subunit alpha: Tbon_09325; 2-oxoisovalerate dehydrogenase E1 component subunit beta: Tbon_09320.
  (S)-2-Methylbutanoyl-CoA <=> [Dihydrolipoyllysine-residue (2-methylpropanoyl)transferase] S-(2-methylbutanoyl)dihydrolipoyllysine. (S)-2-Methylbutanoyl-CoA + Enzyme N6-(dihydrolipoyl)lysine <=> CoA + [Dihydrolipoyllysine-residue (2-methylpropanoyl)transferase] S-(2-methylbutanoyl)dihydrolipoyllysine (R03174, EC 2.3.1.168). Catalysed by 2-oxoisovalerate dehydrogenase E2 component (dihydrolipoyl transacylase): Tbon_09315.
  D-Fructose 1-phosphate <=> Glycerone phosphate. D-Fructose 1-phosphate <=> Glycerone phosphate + D-Glyceraldehyde (R02568, EC 4.1.2.13). Catalysed by fructose-bisphosphate aldolase, class I: Tbon_13160.
  beta-D-Glucose <=> beta-D-Glucose 6-phosphate. ATP + beta-D-Glucose <=> ADP + beta-D-Glucose 6-phosphate (R01600, EC 2.7.1.2). Catalysed by glucokinase: Tbon_02605.
  CTP <=> CMP. CTP + H2O <=> CMP + Diphosphate (R00515, EC 3.6.1.-). Catalysed by nucleoside triphosphate pyrophosphatase: maf (Tbon_01270).
  CDP <=> CMP. ATP + CMP <=> ADP + CDP (R00512, EC 2.7.4.25). Catalysed by CMP/dCMP kinase: Tbon_02660.
  dCTP <=> dUTP. dCTP + H2O <=> dUTP + Ammonia (R02325, EC 3.5.4.13). Catalysed by dCTP deaminase: Tbon_03410.
  dUDP <=> dUMP. ATP + dUMP <=> ADP + dUDP (R02098, EC 2.7.4.9). Catalysed by dTMP kinase: tmk.
  L-Serine <=> 5,10-Methylenetetrahydromethanopterin. L-Serine + 5,6,7,8-Tetrahydromethanopterin <=> 5,10-Methylenetetrahydromethanopterin + Glycine + H2O (R09099, EC 2.1.2.1). Catalysed by glycine hydroxymethyltransferase: Tbon_04535.
  D-Glycerate <=> 2-Hydroxy-3-oxopropanoate. D-Glycerate + NAD+ <=> 2-Hydroxy-3-oxopropanoate + NADH + H+ (R01745, EC 1.1.1.60). Catalysed by 2-hydroxy-3-oxopropionate reductase: Tbon_02565.
  D-Glycerate <=> 2-Hydroxy-3-oxopropanoate. D-Glycerate + NADP+ <=> 2-Hydroxy-3-oxopropanoate + NADPH + H+ (R01747, EC 1.1.1.60). Catalysed by 2-hydroxy-3-oxopropionate reductase: Tbon_02565.
  Protoporphyrin <=> Magnesium protoporphyrin. ATP + Protoporphyrin + Magnesium cation + H2O <=> ADP + Orthophosphate + Magnesium protoporphyrin + 2 H+ (R03877, EC 6.6.1.1). Catalysed by magnesium chelatase subunit I: Tbon_11235.
  Heme <=> Heme O. Heme + H2O + trans,trans-Farnesyl diphosphate <=> Heme O + Diphosphate (R07411, EC 2.5.1.141). Catalysed by heme o synthase: Tbon_11570.
  Heme O <=> Heme A. Heme O + H2O + 2 Acceptor <=> Heme A + 2 Reduced acceptor (R07412, EC 1.17.99.9). Catalysed by heme a synthase: Tbon_11575.
  Hydroxyproline <=> L-1-Pyrroline-3-hydroxy-5-carboxylate. Hydroxyproline + NAD+ <=> L-1-Pyrroline-3-hydroxy-5-carboxylate + NADH + H+ (R03291, EC 1.5.1.2). Catalysed by pyrroline-5-carboxylate reductase: Tbon_10640.
  Hydroxyproline <=> L-1-Pyrroline-3-hydroxy-5-carboxylate. Hydroxyproline + NADP+ <=> L-1-Pyrroline-3-hydroxy-5-carboxylate + NADPH + H+ (R03293, EC 1.5.1.2). Catalysed by pyrroline-5-carboxylate reductase: Tbon_10640.
  UMP <=> UTP. UTP + H2O <=> UMP + Diphosphate (R00662, EC 3.6.1.-). Catalysed by nucleoside triphosphate pyrophosphatase: maf.
  UMP <=> Uracil. UMP + Diphosphate <=> Uracil + 5-Phospho-alpha-D-ribose 1-diphosphate (R00966, EC 2.4.2.9). Catalysed by pyrimidine operon attenuation protein / uracil phosphoribosyltransferase: pyrR (Tbon_00980).
  Riboflavin <=> FMN. FMN + H2O <=> Riboflavin + Orthophosphate (R00548, EC 3.1.3.102). Catalysed by FMN hydrolase / 5-amino-6-(5-phospho-D-ribitylamino)uracil phosphatase: Tbon_07140, Tbon_10860.
  Thiamin diphosphate <=> Thiamin triphosphate. Thiamin diphosphate + ADP <=> Thiamin triphosphate + AMP (R11319, EC 2.7.4.3). Catalysed by adenylate kinase: Tbon_09495.
  Inositol 1-phosphate <=> myo-Inositol. Inositol 1-phosphate + H2O <=> myo-Inositol + Orthophosphate (R01185, EC 3.1.3.25). Catalysed by myo-inositol-1(or 4)-monophosphatase: Tbon_05580, Tbon_11705, Tbon_13375.
  1-Phosphatidyl-D-myo-inositol <=> Phosphatidyl-myo-inositol monomannoside. GDP-D-mannose + 1-Phosphatidyl-D-myo-inositol <=> GDP + Phosphatidyl-myo-inositol monomannoside (R12038, EC 2.4.1.345). Catalysed by phosphatidyl-myo-inositol alpha-mannosyltransferase: Tbon_02390.
  Triacylated phosphatidyl-myo-inositol monomannoside <=> Triacylated phosphatidyl-myo-inositol dimannoside. GDP-D-mannose + Triacylated phosphatidyl-myo-inositol monomannoside <=> GDP + Triacylated phosphatidyl-myo-inositol dimannoside (R12041, EC 2.4.1.346). Catalysed by phosphatidyl-myo-inositol dimannoside synthase: Tbon_10045.
  Phosphatidyl-myo-inositol monomannoside <=> Phosphatidyl-myo-inositol dimannoside. GDP-D-mannose + Phosphatidyl-myo-inositol monomannoside <=> GDP + Phosphatidyl-myo-inositol dimannoside (R12040, EC 2.4.1.346). Catalysed by phosphatidyl-myo-inositol dimannoside synthase: Tbon_10045.
  Menaquinone <=> Menaquinol. Menaquinone + H+ + NADH <=> Menaquinol + NAD+ (R02964, EC 1.6.5.2). Catalysed by NAD(P)H dehydrogenase (quinone): Tbon_12115.
  2-Polyprenyl-6-methoxy-1,4-benzoquinone <=> 2-Polyprenyl-3-methyl-6-methoxy-1,4-benzoquinone. 2-Polyprenyl-6-methoxy-1,4-benzoquinone + S-Adenosyl-L-methionine <=> 2-Polyprenyl-3-methyl-6-methoxy-1,4-benzoquinone + S-Adenosyl-L-homocysteine (R08774). Catalysed by demethylmenaquinone methyltransferase / 2-methoxy-6-polyprenyl-1,4-benzoquinol methylase: Tbon_07090.
  Links Ubiquinol and Ubiquinone. 2 Ubiquinol + Oxygen + 4 H+ <=> 2 Ubiquinone + 2 H2O + 4 H+ (R11325, EC 7.1.1.7). Catalysed by cytochrome bd ubiquinol oxidase subunit I: Tbon_07870; cytochrome bd ubiquinol oxidase subunit II: Tbon_07865.
  meso-2,6-Diaminoheptanedioate <=> UDP-N-acetylmuramoyl-L-alanyl-gamma-D-glutamyl-meso-2,6-diaminopimelate. ATP + UDP-N-acetylmuramoyl-L-alanyl-D-glutamate + meso-2,6-Diaminoheptanedioate <=> ADP + Orthophosphate + UDP-N-acetylmuramoyl-L-alanyl-gamma-D-glutamyl-meso-2,6-diaminopimelate (R02788, EC 6.3.2.13). Catalysed by UDP-N-acetylmuramoyl-L-alanyl-D-glutamate--2,6-diaminopimelate ligase: Tbon_12430.

Name of this pathway: Metabolic pathways - Tepidiforma bonchosmolovskayae
KEGG pathway tbh01100
